AGORA2 Escherichia coli KTE210: Nitrogen metabolism
Organism: Escherichia coli KTE210
7 reactions and 6 genes.

reaction | equation | compartment | EC | gene rule | PMID
CBMTHL: carbamate hydro-lyase | Cyanate + H2O → Carbamate | cytosol | 4.2.1.104 | A15U_RS18255 or WP_000616241.1 | -
CBMTHL2: carbamate hydro-lyase | Carbamate + 2 H+ ⇌ CO2 + Ammonium | cytosol | 4.2.1.104 | WP_000616241.1 or A15U_RS18255 | -
CYNTCNL: Cyanate C-N-lyase | Cyanate + H+ + Bicarbonate ⇌ Carbamate + CO2 | cytosol | - | WP_000616241.1 or A15U_RS18255 | -
HAMNOR: NADH:hydroxylamine oxidoreductase | H2O + NAD+ + Ammonium ⇌ 2 H+ + Hydroxylamine + NADH | cytosol | - | WP_000458817.1 or A15U_RS15585 | -
NODOx: nitric oxide dioxygenase | NADH + 2 Nitric oxide + 2 O2 → H+ + NAD+ + 2 Nitrate | cytosol | 1.14.12.17 | 1181756.3.3101_88.peg | -
NODOy: nitric oxide dioxygenase | NADPH + 2 Nitric oxide + 2 O2 → H+ + NADP+ + 2 Nitrate | cytosol | 1.14.12.17 | 1181756.3.3101_88.peg | -
UGLYCH: Ureidoglycolate hydrolase | H2O + 2 H+ + (-)-Ureidoglycolate → CO2 + glyoxylate + 2 Ammonium | cytosol | 3.5.3.19 | A15U_RS17515 | -

Genes: A15U_RS18255, WP_000616241.1, WP_000458817.1, A15U_RS15585, 1181756.3.3101_88.peg, A15U_RS17515